One subsystem of AGORA2 Escherichia coli P0304816 13, a genome-scale metabolic model of Escherichia coli P0304816 13, version 2.01: 10 reactions and 14 genes.

reaction | equation | compartment | EC | gene rule | PMID
Alanine Racemase | L-alanine ⇌ D-alanine | cytosol | 5.1.1.1 | 1116189.3.1295.peg or 1116189.3.4365.peg | -
D-alanine--D-alanine ligase (EC 6.3.2.4) | 2 D-alanine + ATP → ADP + D-Alanyl-D-alanine + proton + hydrogenphosphate | cytosol | 6.3.2.4 | - | -
D-Amino acid dehydrogenase | D-alanine + Flavin adenine dinucleotide oxidized + Water → Flavin adenine dinucleotide reduced + Ammonium + Pyruvate | cytosol | 1.4.99.1 | ECP030481613_RS17840 | -
Argininosuccinate Lyase | N(omega)-(L-Arginino)succinate ⇌ L-arginine + Fumarate | cytosol | 4.3.2.1 | 1116189.3.1255_25.peg or 1116189.3.4274_26.peg | -
Argininosuccinate Synthase | L-aspartate + ATP + L-citrulline → AMP + N(omega)-(L-Arginino)succinate + proton + Diphosphate | cytosol | 6.3.4.5 | 1116189.3.3427_23.peg | -
Asparagine Synthase (Glutamine-Hydrolysing) | L-aspartate + ATP + L-glutamine + Water → AMP + L-asparagine + L-glutamate + proton + Diphosphate | cytosol | 6.3.5.4 | 1116189.3.645_11.peg | -
L-Asparagine Amidohydrolase / Cyanoamino Acid Metabolism / Nitrogen Metabolism Ec:3.5.1.1 Ec:3.5.1.38 | L-asparagine + Water → L-aspartate + Ammonium | cytosol | 3.5.1.38 | 1116189.3.1874_16.peg or 1116189.3.3191_15.peg | -
asparagine synthetase | L-aspartate + ATP + Ammonium → AMP + L-asparagine + proton + Diphosphate | cytosol | 6.3.1.1 | 1116189.3.4006.peg | -
L-aspartase | L-aspartate → Fumarate + Ammonium | cytosol | 4.3.1.1 | ECP030481613_RS02570 | -
Aspartate Transaminase | 2-Oxoglutarate + L-aspartate ⇌ L-glutamate + Oxaloacetate | cytosol | 2.6.1.1 | 1116189.3.4731.peg or 1116189.3.4880.peg or 1116189.3.972.peg | -

Genes: 1116189.3.1295.peg, 1116189.3.4365.peg, 1116189.3.1255_25.peg, 1116189.3.4274_26.peg, 1116189.3.3427_23.peg, 1116189.3.645_11.peg, 1116189.3.4006.peg, ECP030481613_RS02570, 1116189.3.4731.peg, 1116189.3.4880.peg, 1116189.3.972.peg, ECP030481613_RS17840, 1116189.3.1874_16.peg, 1116189.3.3191_15.peg

Subsystem: Alanine and aspartate metabolism